One subsystem of 469618.10 (emmamglass/PATHGENN), a genome-scale metabolic model of Fusobacterium varium ATCC 27725: 18 reactions and 22 genes.
The model file names no subsystems; reactions are grouped by the subsystem or pathway that their identifiers have in BiGG, VMH, KEGG or MetaCyc, so a group may be only a fragment of its pathway.
Identifiers like fpla:A4U99_07255 are KEGG genes, often of other species, which seem to stand in for this genome's matching genes.

1. 1-pyrroline-5-carboxylate reductase, EC 1.5.1.2
   L-Proline + NADP <-> 1-Pyrroline-5-carboxylate + NADPH + 2 H+  (cytosol)
   Genes: fpla:A4U99_07255 or ful:C4N20_04180

2. 1-pyrroline-5-carboxylate reductase, EC 1.5.1.2
   NAD + L-Proline <-> NADH + 2 H+ + 1-Pyrroline-5-carboxylate  (cytosol)
   Genes: fpla:A4U99_07255 or ful:C4N20_04180

3. HPROa, EC 1.5.1.2
   trans-4-Hydroxy-L-proline + NAD <-> 3-Hydroxy-L-1-pyrroline-5-carboxylate + NADH + 2 H+  (cytosol)
   Genes: fpla:A4U99_07255 or ful:C4N20_04180

4. L-hydroxyproline dehydrogenase (NADP), EC 1.5.1.2
   NADP + trans-4-Hydroxy-L-proline <-> NADPH + 2 H+ + 3-Hydroxy-L-1-pyrroline-5-carboxylate  (cytosol)
   Genes: fpla:A4U99_07255 or ful:C4N20_04180

5. ARGDC, EC 4.1.1.19
   L-Arginine + H+ <-> Agmatine + CO2  (cytosol)
   Genes: fva:FV113G1_26130 or fva:FV113G1_14890

6. Proline Racemase, EC 5.1.1.4
   L-Proline -> D-Proline  (cytosol)
   Genes: tlt:OCC_00387

7. 4-Guanidinobutanamide amidohydrolase, EC 3.5.1.4
   4-Guanidinobutanamide + H2O -> 4-Guanidinobutanoate + NH3  (cytosol)
   Genes: lagg:B0E33_10030 or ful:C4N20_07140

8. N-acetyl-L-citrulline amidohydrolase, EC 3.5.1.16
   N-Acetyl-L-citrulline + H2O <-> Acetate + Citrulline  (cytosol)
   Genes: pyn:PNA2_1763

9. 2-N-acetyl-L-ornithine amidohydrolase, EC 3.5.1.14, 3.5.1.16
   N-Acetylornithine + H2O <-> Ornithine + Acetate  (cytosol)
   Genes: pyn:PNA2_1763

10. Ornithine Decarboxylase, EC 4.1.1.17
   Ornithine + H+ -> CO2 + Putrescine  (cytosol)
   Genes: nsh:GXM_10276

11. Acetyl-Coa:Putrescine N-Acetyltransferase, EC 2.3.1.57
   Putrescine + Acetyl-CoA -> N-Acetylputrescine + CoA + H+  (cytosol)
   Genes: bmyc:DJ92_5606 or gsk:KN400_1880

12. Urea-1-carboxylate amidohydrolase, EC 3.5.1.54
   Allophanate + H2O + 3 H+ -> 2 CO2 + 2 NH3  (cytosol)
   Genes: ndp:E2C04_14660

13. Creatinine iminohydrolase, EC 3.5.4.1, 3.5.4.21
   Creatinine + H2O + H+ <-> N-Methylhydantoin + NH3  (cytosol)
   Genes: loki:Lokiarch_40350 or ful:C4N20_14410

14. Creatinine amidohydrolase, EC 3.5.2.10
   Creatinine + H2O <-> Creatine  (cytosol)
   Genes: crs:FQB35_12790

15. L-erythro-4-Hydroxyglutamate:2-oxoglutarate aminotransferase, EC 2.6.1.1, 2.6.1.23
   (2S,4R)-2-amino-4-hydroxypentanedioate + 2-Oxoglutarate <-> (2R)-2-hydroxy-4-oxopentanedioate + L-Glutamate  (cytosol)
   Genes: eat:EAT1b_3021 or fva:FV113G1_10970

16. ATP-L-glutamate 5-phosphotransferase, EC 2.7.2.11
   ATP + L-Glutamate <-> L-Glutamyl 5-phosphate + ADP  (cytosol)
   Genes: fva:FV113G1_09500

17. Glutamate-5-Semialdehyde Dehydrogenase, Glyoxysome, EC 1.2.1.41
   NADPH + H+ + L-Glutamyl 5-phosphate -> L-Glutamate5-semialdehyde + NADP + Phosphate  (cytosol)
   Genes: fva:FV113G1_09510

18. Amino-Acid N-Acetyltransferase, EC 2.3.1.1
   Acetyl-CoA + L-Glutamate -> N-Acetyl-L-glutamate + CoA + H+  (cytosol)
   Genes: dsy:DSY1415 or ral:Rumal_2082 or amyy:YIM_42550

Genes: fva:FV113G1_09500, fpla:A4U99_07255, ful:C4N20_04180, fva:FV113G1_09510, fva:FV113G1_26130, fva:FV113G1_14890, tlt:OCC_00387, lagg:B0E33_10030, ful:C4N20_07140, pyn:PNA2_1763, ndp:E2C04_14660, bmyc:DJ92_5606, gsk:KN400_1880, loki:Lokiarch_40350, ful:C4N20_14410, crs:FQB35_12790, dsy:DSY1415, ral:Rumal_2082, amyy:YIM_42550, eat:EAT1b_3021, fva:FV113G1_10970, nsh:GXM_10276

Subsystem: Arginine and proline metabolism